Folate biosynthesis in Thermosediminibacter oceani (strain ATCC BAA-1034 / DSM 16646 / JW/IW-1228P)
Subsystem of Path2Models BMID000000141425, a genome-scale metabolic model of Thermosediminibacter oceani (strain ATCC BAA-1034 / DSM 16646 / JW/IW-1228P). It holds 17 reactions and 12 genes.
The model assigns no subsystems; reactions are grouped by the KEGG pathway of their KEGG reaction, so a group may be only a fragment of its pathway. Arrows are two-way because the pipeline did not curate directions.

- H(+) + dihydrofolate(2-) + ADP + phosphate ⇌ ATP + L-glutamate + 7,8-dihydropteroate in the intracellular. 7,8-dihydropteroate:L-glutamate ligase (ADP-forming) (EC 6.3.2.12, 6.3.2.17), encoded by Toce_0685 or MetaCyc_GHIS_693_MONOMER. KEGG R02237.
- 2-Amino-4-hydroxy-6-hydroxymethyl-7,8-dihydropteridine diphosphate + 4-aminobenzoate ⇌ diphosphate(3-) + 7,8-dihydropteroate in the intracellular. 2-amino-4-hydroxy-6-hydroxymethyl-7,8-dihydropteridine-diphosphate:4-aminobenzoate 2-amino-4-hydroxydihydropteridine-6-methenyltransferase (EC 2.5.1.15), encoded by Toce_0572 or MetaCyc_GHIS_580_MONOMER. KEGG R03067.
- H2O + 7,8-dihydropteroate ⇌ 4-aminobenzoate + 2-amino-6-(hydroxymethyl)-7,8-dihydropteridin-4-ol in the intracellular. 2-amino-4-hydroxy-6-hydroxymethyl-7,8-dihydropteridine:4-aminobenzoate 2-amino-4-hydroxydihydropteridine-6-methenyltransferase (EC 2.5.1.15), encoded by Toce_0572. KEGG R03066.
- H(+) + 2-Amino-4-hydroxy-6-hydroxymethyl-7,8-dihydropteridine diphosphate + AMP ⇌ ATP + 2-amino-6-(hydroxymethyl)-7,8-dihydropteridin-4-ol in the intracellular. ATP:2-amino-4-hydroxy-6-hydroxymethyl-7,8-dihydropteridine 6'-pyrophosphotransferase (EC 2.7.6.3), encoded by Toce_0573 or MetaCyc_GHIS_581_MONOMER. KEGG R03503.
- 7,8-dihydroneopterin ⇌ glycolaldehyde + 2-amino-6-(hydroxymethyl)-7,8-dihydropteridin-4-ol in the intracellular. 2-amino-4-hydroxy-6-(D-erythro-1,2,3-trihydroxypropyl)-7,8-dihydropteridine glycolaldehyde-lyase (EC 4.1.2.25), no gene assigned. KEGG R03504.
- H(+) + pyruvate + 4-aminobenzoate ⇌ 4-amino-4-deoxychorismate(1-) in the intracellular. 4-amino-4-deoxychorismate pyruvate-lyase (EC 4.1.3.38), encoded by MetaCyc_GHIS_1357_MONOMER. KEGG R05553.
- chorismate(2-) + L-glutamine zwitterion ⇌ 4-amino-4-deoxychorismate(1-) + L-glutamate in the intracellular. chorismate:L-glutamine aminotransferase (EC 2.6.1.85), no gene assigned. KEGG R01716.
- Tetrahydrofolyl-[Glu](n) + ATP + L-glutamate ⇌ Tetrahydrofolyl-[Glu](n) + ADP + phosphate in the intracellular. Tetrahydrofolyl-[Glu](n):L-glutamate gamma-ligase (ADP-forming) (EC 6.3.2.17), encoded by Toce_0685. KEGG R04241.
- ATP + (6S)-5,6,7,8-tetrahydrofolate + L-glutamate ⇌ a tetrahydrofolate-glutamate + ADP + phosphate in the intracellular. Tetrahydrofolate:L-glutamate gamma-ligase (ADP-forming) (EC 6.3.2.17), encoded by Toce_0685. KEGG R00942.
- H2O + GTP ⇌ diphosphate(3-) + cyclic pyranopterin monophosphate hydrate in the intracellular. GTP 8,9-lyase (cyclic pyranopterin monophosphate-forming) (EC 4.1.99.18), encoded by Toce_0274 or Toce_0275. KEGG R09394.
- cyclic pyranopterin monophosphate hydrate + 2 a sulfur acceptor ⇌ Molybdopterin in the intracellular. R09395, encoded by Toce_0384. KEGG R09395.
- H2O + 7,8-dihydroneopterin 3'-triphosphate(4-) ⇌ H(+) + diphosphate(3-) + 7,8-dihydroneopterin 3'-phosphate(2-) in the intracellular. R04638 (EC 3.6.1.-, 3.6.1.n4), no gene assigned. KEGG R04638.
- phosphate + 7,8-dihydroneopterin ⇌ 7,8-dihydroneopterin 3'-phosphate(2-) + H2O in the intracellular. R04621 (EC 3.6.1.-), no gene assigned. KEGG R04621.
- 3 H(+) + 7-cyano-7-deazaguanine + 2 NADPH ⇌ 7-ammoniomethyl-7-deazaguanine + 2 NADP(+) in the intracellular. 7-aminomethyl-7-carbaguanine:NADP+ oxidoreductase (EC 1.7.1.13), no gene assigned. KEGG R07605.
- H(+) + dihydrofolate(2-) + NADPH ⇌ NADP(+) + (6S)-5,6,7,8-tetrahydrofolate in the intracellular. 5,6,7,8-tetrahydrofolate:NADP+ oxidoreductase (EC 1.5.1.3), no gene assigned. KEGG R00939.
- H(+) + triphosphate(4-) + 6-pyruvoyl-5,6,7,8-tetrahydropterin ⇌ H(+) + 7,8-dihydroneopterin 3'-triphosphate(4-) in the intracellular. 2-amino-4-hydroxy-6-(erythro-1,2,3-trihydroxypropyl) dihydropteridine triphosphate lyase (EC 4.2.3.12), encoded by Toce_0570 or MetaCyc_GHIS_578_MONOMER. KEGG R04286.
- H(+) + H2O + 7,8-dihydroneopterin 3'-triphosphate(4-) ⇌ 2 H(+) + 6-carboxy-5,6,7,8-tetrahydropterin + triphosphate(4-) + acetaldehyde in the intracellular. 7,8-dihydroneopterin 3'-triphosphate acetaldehyde-lyase (6-carboxy-5,6,7,8-tetrahydropterin and triphosphate-forming) (EC 4.1.2.50), encoded by Toce_0570. KEGG R09959.